One subsystem of EMBL GEMs Streptococcus agalactiae 2603V R, a genome-scale metabolic model of Streptococcus agalactiae 2603V R: 28 reactions and 14 genes.
The model file names no subsystems; reactions are grouped by the subsystem or pathway that their identifiers have in BiGG, VMH, KEGG or MetaCyc, so a group may be only a fragment of its pathway.

1. Chloride transport out via proton antiport (2:1) (periplasm)
   H+ [cytosol] + 2 Chloride [periplasm] => 2 Chloride [cytosol] + H+ [periplasm]
   Genes: NP_688116.1 or NP_688188.1

2. Mercury (Hg+2) ABC transporter (periplasm)
   ATP [cytosol] + H2O [cytosol] + Hg2+ [cytosol] => ADP [cytosol] + H+ [cytosol] + Phosphate [cytosol] + Hg2+ [periplasm]
   Genes: NP_688258.1

3. Mercury (Hg+2) transport out via proton antiport (periplasm)
   Hg2+ [cytosol] + H+ [periplasm] => H+ [cytosol] + Hg2+ [periplasm]
   Genes: NP_688155.1

4. Potassium transport in via proton symport (periplasm)
   H+ [periplasm] + Potassium [periplasm] => H+ [cytosol] + Potassium [cytosol]
   Genes: NP_688099.1 or NP_688581.1

5. Magnesium (Mg+2) ABC transporter (ubtake, periplasm), EC 3.6.3.2
   ATP [cytosol] + H2O [cytosol] + Magnesium [periplasm] => ADP [cytosol] + H+ [cytosol] + Magnesium [cytosol] + Phosphate [cytosol]
   Genes: NP_687544.1

6. Manganese (Mn+2) transport out via proton antiport (periplasm)
   Mn2+ [cytosol] + H+ [periplasm] => H+ [cytosol] + Mn2+ [periplasm]
   Genes: NP_687464.1 or NP_688155.1

7. Sodium proton antiporter (H:NA is 1.5) (periplasm)
   2 Sodium [cytosol] + 3 H+ [periplasm] => 3 H+ [cytosol] + 2 Sodium [periplasm]

8. Ammonia reversible transport (periplasm)
   Ammonium [periplasm] <=> Ammonium [cytosol]
   Genes: NP_688429.1 (can also be spontaneous)

9. Nitrite transport in via proton symport, reversible (periplasm)
   H+ [periplasm] + Nitrite [periplasm] <=> H+ [cytosol] + Nitrite [cytosol]

10. O2 transport via diffusion (periplasm)
   O2 [periplasm] <=> O2 [cytosol]
   Genes: none (spontaneous)

11. Phosphate transport via ABC system (uptake, periplasm), EC 3.6.3.27
   ATP [cytosol] + H2O [cytosol] + Phosphate [periplasm] => ADP [cytosol] + H+ [cytosol] + 2 Phosphate [cytosol]

12. Cadmium (Cd+2) ABC transporter (periplasm), EC 3.6.3.46
   ATP [cytosol] + Cadmium [cytosol] + H2O [cytosol] => ADP [cytosol] + H+ [cytosol] + Phosphate [cytosol] + Cadmium [periplasm]
   Genes: NP_688258.1

13. Cadmium (+2) transport in via permease (no H+)
   Cadmium [periplasm] => Cadmium [cytosol]

14. Cadmium (Cd+2) transport out via proton antiport (periplasm)
   Cadmium [cytosol] + H+ [periplasm] => H+ [cytosol] + Cadmium [periplasm]
   Genes: NP_687464.1 or NP_688155.1

15. Cobalt (Co+2) ABC transporter (periplasm)
   ATP [cytosol] + Co2+ [cytosol] + H2O [cytosol] => ADP [cytosol] + H+ [cytosol] + Phosphate [cytosol] + Co2+ [periplasm]
   Genes: NP_688258.1

16. Cobalt II transport via ABC system periplasm I
   ATP [cytosol] + H2O [cytosol] + Co2+ [periplasm] => ADP [cytosol] + Co2+ [cytosol] + H+ [cytosol] + Phosphate [cytosol]

17. Cobalt (Co+2) transport out via proton antiport (periplasm)
   Co2+ [cytosol] + H+ [periplasm] => H+ [cytosol] + Co2+ [periplasm]
   Genes: NP_687464.1 or NP_688155.1

18. Copper (Cu+2) ABC transporter (periplasm), EC 3.6.3.4
   ATP [cytosol] + Cu2+ [cytosol] + H2O [cytosol] => ADP [cytosol] + H+ [cytosol] + Phosphate [cytosol] + Cu2+ [periplasm]
   Genes: NP_688258.1

19. Copper transport in via permease (no H+)
   Cu2+ [periplasm] => Cu2+ [cytosol]

20. Iron (II) transport via ABC system (periplasm)
   ATP [cytosol] + H2O [cytosol] + Fe2+ [periplasm] => ADP [cytosol] + Fe2+ [cytosol] + H+ [cytosol] + Phosphate [cytosol]
   Genes: NP_688221.1

21. Iron (Fe+2) transport out via proton antiport (periplasm)
   Fe2+ [cytosol] + H+ [periplasm] => H+ [cytosol] + Fe2+ [periplasm]
   Genes: NP_688155.1

22. Ferroxidase, EC 1.16.3.1
   4 Fe2+ + 4 H+ + O2 => 4 Fe3+ + 2 H2O  (periplasm)

23. Nickle (Ni+2) ABC transporter (periplasm), EC 3.6.3.24
   ATP [cytosol] + H2O [cytosol] + Nickel [cytosol] => ADP [cytosol] + H+ [cytosol] + Phosphate [cytosol] + Nickel [periplasm]
   Genes: NP_688258.1

24. Nickel transport via ABC system (uptake, periplasm), EC 3.6.3.24
   ATP [cytosol] + H2O [cytosol] + Nickel [periplasm] => ADP [cytosol] + H+ [cytosol] + Nickel [cytosol] + Phosphate [cytosol]
   Genes: NP_687226.1 and NP_688510.1 and NP_688511.1 and NP_688512.1

25. Nickle (Ni+2) transport out via proton antiport (periplasm)
   Nickel [cytosol] + H+ [periplasm] => H+ [cytosol] + Nickel [periplasm]
   Genes: NP_687464.1 or NP_688155.1

26. Zinc (Zn+2) ABC transporter, efflux (periplasm), EC 3.6.3.5
   ATP [cytosol] + H2O [cytosol] + Zinc [cytosol] => ADP [cytosol] + H+ [cytosol] + Phosphate [cytosol] + Zinc [periplasm]
   Genes: NP_688258.1

27. Zinc transport in via permease (no H+)
   Zinc [periplasm] => Zinc [cytosol]

28. Zinc (Zn+2) transport out via proton antiport (periplasm)
   Zinc [cytosol] + H+ [periplasm] => H+ [cytosol] + Zinc [periplasm]
   Genes: NP_687464.1 or NP_688155.1

Genes: NP_688258.1, NP_687464.1, NP_688155.1, NP_688116.1, NP_688188.1, NP_688221.1, NP_688099.1, NP_688581.1, NP_687544.1, NP_688429.1, NP_687226.1, NP_688510.1, NP_688511.1, NP_688512.1

Subsystem: Inorganic Ion Transport and Metabolism